AGORA2 Citrobacter freundii str ballerup 7851 39: Vitamin B6 metabolism
Organism: Citrobacter freundii str ballerup 7851 39
15 reactions and 24 genes.

1. Erythrose 4-phosphate dehydrogenase, EC 1.2.1.72
   D-Erythrose 4-phosphate + H2O + NAD+ <=> 4-Phospho-D-erythronate + 2 H+ + NADH  (cytosol)
   Genes: 670484.3.1004.peg or 670484.3.1151.peg

2. Erythronate 4-phosphate (4per) dehydrogenase, EC 1.1.1.290
   4-Phospho-D-erythronate + NAD+ <=> H+ + NADH + 2-Oxo-3-hydroxy-4-phosphobutanoate  (cytosol)
   Genes: 670484.3.2236_3.peg or 670484.3.2887_4.peg

3. O-Phospho-4-hydroxy-L-threonine:2-oxoglutarate aminotransferase, EC 2.6.1.52
   L-glutamate + 2-Oxo-3-hydroxy-4-phosphobutanoate <=> 2-Oxoglutarate + O-Phospho-4-hydroxy-L-threonine  (cytosol)
   Genes: 670484.3.666.peg

4. 4-Hydroxy-L-threonine synthase, EC 4.2.3.1
   H2O + O-Phospho-4-hydroxy-L-threonine => 4-Hydroxy-L-threonine + phosphate  (cytosol)
   Genes: CFB_RS22505 or WP_019078326.1

5. NAD-dependent threonine 4-phosphate dehydrogenase, EC 1.1.1.262
   NAD+ + O-Phospho-4-hydroxy-L-threonine <=> 2-Amino-3-oxo-4-phosphonooxybutyrate + H+ + NADH  (cytosol)
   Genes: 670484.3.4396_6.peg

6. 4-hydroxythreonine-4-phosphate dehydrogenase, EC 1.1.1.262
   2-Amino-3-oxo-4-phosphonooxybutyrate + H+ => 3-Amino-2-oxopropyl phosphate + CO2  (cytosol)
   Genes: CFB_RS22775

7. pyridoxine 5-phosphate synthase, EC 2.6.99.2
   3-Amino-2-oxopropyl phosphate + 1-deoxy-D-xylulose 5-phosphate => 2 H2O + H+ + Pyridoxine 5-phosphate + phosphate  (cytosol)
   Genes: 670484.3.2463.peg

8. Pyridoxine 5-Phosphate Oxidase, EC 1.4.3.5
   O2 + Pyridoxine 5-phosphate => Hydrogen peroxide + Pyridoxal 5-phosphate  (cytosol)
   Genes: 670484.3.1209.peg

9. Pyridoxal 5-Phosphate Phosphatase, EC 3.1.3.74
   H2O + Pyridoxal 5-phosphate => phosphate + Pyridoxal  (cytosol)
   Genes: 670484.3.524_16.peg

10. Pyridoxal Kinase, EC 2.7.1.35
   ATP + Pyridoxal => ADP + H+ + Pyridoxal 5-phosphate  (cytosol)
   Genes: 670484.3.1211_11.peg or 670484.3.2322_11.peg or 670484.3.4253_11.peg

11. pyridoxine 5-phosphate oxidase (anaerboic, EC 1.4.3.5
   NAD+ + Pyridoxine 5-phosphate => H+ + NADH + Pyridoxal 5-phosphate  (cytosol)

12. 4-(phosphonooxy)threonine:NAD oxidoreductase
   NAD+ + O-Phospho-4-hydroxy-L-threonine <=> 3-Amino-2-oxopropyl phosphate + CO2 + NADH  (cytosol)
   Genes: CFB_RS22775

13. Pyridoxamine Kinase, EC 2.7.1.35
   ATP + Pyridoxamine => ADP + H+ + Pyridoxamine 5-phosphate  (cytosol)
   Genes: (WP_019078285.1 or CFB_RS11945 or WP_019076734.1 or CFB_RS06305 or CFB_RS22030) or (CFB_RS22500 or WP_019078325.1)

14. Pyridoxamine 5-Phosphate Oxidase, EC 1.4.3.5
   H2O + O2 + Pyridoxamine 5-phosphate => Hydrogen peroxide + Ammonium + Pyridoxal 5-phosphate  (cytosol)
   Genes: pdxH [WP_003029169.1] or CFB_RS06295

15. Pyridoxine Kinase, EC 2.7.1.35
   ATP + Pyridoxine => ADP + H+ + Pyridoxine 5-phosphate  (cytosol)
   Genes: (CFB_RS06305 or CFB_RS22030 or WP_019076734.1 or CFB_RS11945 or WP_019078285.1) or (CFB_RS22500 or WP_019078325.1)